One subsystem of Generated by homology with MetaCyc database (JunGeng/Microbiota-D3), a genome-scale metabolic model of Parabacteroides merdae ATCC 43184: 3 reactions and 3 genes.

1. NADPH-dependent beta-ketoacyl reductase;(3R)-3-hydroxyacyl-[acyl-carrier protein]:NADP+ oxidoreductase;3-oxoacyl-[ACP] reductase, EC 2.3.1.86, 2.3.1.85, 1.1.1.100
   3-Oxoacyl-[acyl-carrier protein] + NADPH + H+ => NADP+ + (R)-3-Hydroxyacyl-[acyl-carrier protein]  (system)
   Genes: fabG [WP_005641113.1]

2. enoyl-[acyl-carrier-protein] reductase (NADH);2,3,4-saturated-fatty-acid-[acp] reductase;2,3,4-saturated fatty acyl-[acp]:NAD+ oxidoreductase, EC 1.3.1.9
   NADH + H+ + trans-2,3-Dehydroacyl-[acyl-carrier protein] => NAD+ + Saturated-Fatty-Acyl-ACPs  (system)
   Genes: DY317_RS02640 [WP_005639018.1]

3. enoyl-[acp] reductase;2,3,4-saturated fatty acyl-[acp] reductase;2,3,4-saturated-fatty-acid-[acp] reductase, EC 1.3.1.39, 1.3.1.104, 2.3.1.86, 2.3.1.85, 1.3.1.10
   NADPH + H+ + trans-2,3-Dehydroacyl-[acyl-carrier protein] => NADP+ + Saturated-Fatty-Acyl-ACPs  (system)
   Genes: DY317_RS15770 [WP_036724584.1]

Genes: fabG, DY317_RS02640, DY317_RS15770

Subsystem: fatty acid elongation -- saturated